One subsystem of AGORA2 Escherichia coli W26, a genome-scale metabolic model of Escherichia coli W26, version 2.01: 19 reactions and 21 genes.

reaction | equation | compartment | EC | gene rule | PMID
Methyltransferase | 5 Methyltetrahydropteroyltri L glutamate + S-Adenosyl-L-homocysteine + H+ ⇌ S-Adenosyl-L-methionine + Tetrahydropteroyltri L glutamate | cytosol | 2.1.1.- | ECW26_RS17675 | -
S-adenosylhomocysteine nucleosidase reversible | S-Adenosyl-L-homocysteine + H2O ⇌ Adenine + S-Ribosyl-L-homocysteine | cytosol | 3.2.2.9 | ECW26_RS20800 and ECW26_RS20800 | -
S-ribosylhomocysteine cleavage enzyme | S-Ribosyl-L-homocysteine → 4,5-dihydroxy-2,3-pentanedione + L-homocysteine | cytosol | 4.4.1.21 | ECW26_RS12525 | -
Cystathionine Beta-Synthase | L-homocysteine + L-serine → L-cystathionine + H2O | cytosol | 4.2.1.22 | 1090926.6.2228_7.peg or 1090926.6.2235_5.peg | -
cystathionine b-lyase | L-cystathionine + H2O → L-homocysteine + Ammonium + Pyruvate | cytosol | 4.4.1.8 | 1090926.6.1612_18.peg | -
Methionine Synthase | 5-Methyltetrahydrofolate + L-homocysteine → H+ + L-methionine + 5,6,7,8-Tetrahydrofolate | cytosol | 2.1.1.13 | 1090926.6.604.peg or 1090926.6.605.peg | -
Methionine Adenosyltransferase | ATP + H2O + L-methionine → S-Adenosyl-L-methionine + phosphate + Diphosphate | cytosol | 2.5.1.6 | ECW26_RS13740 | -
L-methionine-S-oxide reductase, reversible | L-Methionine Sulfoxide + Reduced thioredoxin ⇌ H2O + L-methionine + Oxidized thioredoxin | cytosol | 1.8.4.13, 1.8.4.14 | ECW26_RS19455 | -
cysteine synthase (Thiosulfate) | O-Acetyl-L-serine + Reduced thioredoxin + thiosulfate(2-) ⇌ Acetate + L-cysteine + H+ + Sulfite + Oxidized thioredoxin | cytosol | 2.5.1.47 | ECW26_RS11475 | -
Cysteine Desulfhydrase | L-cysteine + H2O → Hydrogen sulfide + Ammonium + Pyruvate | cytosol | 4.4.1.1 | ECW26_RS14120 | -
cysteine synthase | O-Acetyl-L-serine + Hydrogen sulfide → Acetate + L-cysteine + H+ | cytosol | 2.5.1.47 | 1090926.6.2228_7.peg or 1090926.6.2235_5.peg | -
O-Acetyl-L-homoserine succinate-lyase (adding cysteine) | O-Acetyl-L-homoserine + L-cysteine → Acetate + L-cystathionine + H+ | cytosol | 2.5.1.48 | 1090926.6.677.peg | -
O-succinylhomoserine lyase reversible | L-cysteine + O-Succinyl-L-homoserine ⇌ L-cystathionine + H+ + Succinate | cytosol | 4.2.99.9 | ECW26_RS18165 | -
O-succinylhomoserine lyase (elimination), reversible | H2O + O-Succinyl-L-homoserine ⇌ 2-Oxobutanoate + H+ + Ammonium + Succinate | cytosol | 4.2.99.9 | ECW26_RS18165 | -
5 methyltetrahydropteroyltriglutamate homocysteine S methyltransferase | 5 Methyltetrahydropteroyltri L glutamate + L-homocysteine → L-methionine + Tetrahydropteroyltri L glutamate | cytosol | 2.1.1.14 | 1090926.6.792_18.peg | -
homoserine O-succinyltransferase | L-homoserine + Succinyl-CoA → CoA + O-Succinyl-L-homoserine | cytosol | 2.3.1.46 | 1090926.6.612.peg | -
RE3009C | Phosphoadenosine phosphosulfate + Reduced thioredoxin → 2 H+ + adenosine 3,5-bismonophosphate(4-) + Sulfite + Oxidized thioredoxin | cytosol | - | unknown gene and ECW26_RS12910 | -
Serine acetyltransferase (EC 2.3.1.30) | Acetyl-CoA + L-serine → O-Acetyl-L-serine + CoA | cytosol | 2.3.1.30 | 1090926.6.1013_1.peg | -
L-Serine Ammonia-Lyase Ec:4.3.1.17 | L-serine → Ammonium + Pyruvate | cytosol | 4.3.1.17 | (ECW26_RS14530 or ECW26_RS13070 or ECW26_RS01720) and (ECW26_RS13070 or ECW26_RS01720 or ECW26_RS14530) | -

Subsystem: Methionine and cysteine metabolism